One subsystem of AGORA2 Streptococcus mutans G123, a genome-scale metabolic model of Streptococcus mutans G123, version 2.01: 19 reactions and 19 genes.

1. acetylglutamate kinase, EC 2.7.2.8
   N-acetyl-L-glutamate(2-) + ATP → N-acetyl-L-gamma-glutamyl phosphate(3-) + ADP  (cytosol)
   Genes: 857134.3.952_19_1.peg

2. N-acetylornithine carbamoyltransferase, EC 2.1.3.9
   N(2)-acetyl-L-ornithine + Carbamoyl phosphate → N-Acetyl-L-citrulline + phosphate  (cytosol)
   Genes: WP_002283229.1 or SMU61_RS04050

3. acetylornithine transaminase, EC 2.6.1.11
   N(2)-acetyl-L-ornithine + 2-Oxoglutarate ⇌ 2-acetamido-5-oxopentanoate + L-glutamate  (cytosol)
   Genes: 857134.3.951_7.peg

4. glutamate 5-kinase, EC 2.7.2.11
   ATP + L-glutamate → ADP + L-Glutamate 5-phosphate  (cytosol)
   Genes: 857134.3.767.peg

5. Glutamate-5-semialdehyde dehydrogenase, reversible, EC 1.2.1.41
   L-Glutamate 5-phosphate + H+ + NADPH ⇌ L-Glutamate 5-semialdehyde + NADP+ + phosphate  (cytosol)
   Genes: 857134.3.766.peg

6. Adenosylmethionine Decarboxylase, EC 4.1.1.50
   S-Adenosyl-L-methionine + H+ → S-Adenosylmethioninamine + CO2  (cytosol)

7. amidase, EC 3.5.1.4
   4-Guanidinobutanamide + H2O → 4-Guanidinobutanoate + Ammonium  (cytosol)
   Genes: SMU61_RS07895

8. L-Arginine:glycine amidinotransferase
   4-Aminobutanoate + L-arginine ⇌ 4-Guanidinobutanoate + Ornithine  (cytosol)
   Genes: SMU61_RS09140

9. amidase, EC 3.5.1.4
   H2O + 2-Phenylacetamide → Ammonium + phenylacetate  (cytosol)
   Genes: SMU61_RS07895

10. amidase, EC 3.5.1.4
   Acetamide + H2O → Acetate + Ammonium  (cytosol)
   Genes: SMU61_RS07895

11. amidase, EC 3.5.1.4
   Acrylamide + H2O → acrylate + Ammonium  (cytosol)
   Genes: SMU61_RS07895

12. L-Erythro-4-Hydroxyglutamate:2-Oxoglutarate Aminotransferase, EC 2.6.1.1
   2-Oxoglutarate + erythro-4-hydroxy-L-glutamate(1-) → 4-hydroxy-2-oxoglutarate(2-) + L-glutamate  (cytosol)
   Genes: SMU61_RS04915 or WP_002282097.1 or SMU61_RS00450 or SMU61_RS02700

13. gamma-glutamyl-gamma aminobutyric acid dehydrogenase, EC 1.2.1.-
   gamma-glutamyl-gamma-butyraldehyde + H2O + NADP+ ⇌ gamma-glutamyl-gamma aminobutyric acid + 2 H+ + NADPH  (cytosol)
   Genes: WP_002264294.1 or SMU61_RS05865

14. Gamma-glutamyl-gamma aminobutyric acid dehydrogenase, NAD, EC 1.2.1.-
   gamma-glutamyl-gamma-butyraldehyde + H2O + NAD+ ⇌ gamma-glutamyl-gamma aminobutyric acid + 2 H+ + NADH  (cytosol)
   Genes: SMU61_RS05865 or WP_002264294.1

15. methylthioadenosine nucleosidase, EC 3.2.2.16
   5-Methylthioadenosine + H2O → 5-Methylthio-D-ribose + Adenine  (cytosol)
   Genes: SMU61_RS01145 and SMU61_RS01145

16. L-ProlineNADP+ 5-oxidoreductase, EC 1.5.1.2
   NADP+ + L-proline ⇌ 1-Pyrroline-5-carboxylate + 2 H+ + NADPH  (cytosol)
   Genes: SMU61_RS02220 or WP_002263447.1

17. L-ProlineNAD+ 5-Oxidoreductase, EC 1.5.1.2, 1.5.99.8
   NAD+ + L-proline → 1-Pyrroline-5-carboxylate + 2 H+ + NADH  (cytosol)
   Genes: SMU61_RS02220 or WP_002263447.1

18. Spermidine:putrescine 4-aminobutyltransferase
   Putrescine + Spermidine ⇌ trimethylenediaminium + Homospermidine  (cytosol)
   Genes: WP_002265957.1 or SMU61_RS07115

19. Putrescine:putrescine 4-aminobutyltransferase (ammonia-forming)
   2 Putrescine ⇌ Homospermidine + Ammonium  (cytosol)
   Genes: SMU61_RS07115 or WP_002265957.1

Genes: 857134.3.952_19_1.peg, WP_002283229.1, SMU61_RS04050, 857134.3.951_7.peg, SMU61_RS07895, SMU61_RS09140, SMU61_RS04915, WP_002282097.1, SMU61_RS00450, SMU61_RS02700, 857134.3.766.peg, WP_002264294.1, SMU61_RS05865, 857134.3.767.peg, SMU61_RS01145, SMU61_RS02220, WP_002263447.1, WP_002265957.1, SMU61_RS07115

Subsystem: Arginine and proline metabolism